L-ascorbate biosynthesis VI (engineered pathway) in an organism or community that the file does not name
Subsystem of DF (cumbof/muODE), a genome-scale metabolic model of an organism or community that the file does not name. It holds 6 reactions.

reaction | equation | compartment | EC | gene rule | PMID
rxn01107_c0: D-Glucono-1,5-lactone lactonohydrolase | H2O + Gluconolactone => H+ + GLCN | cytosol | 3.1.1.17 | - | -
rxn01829_c0: L-Arabinono-1,5-lactone lactonohydrolase | H2O + L-Arabinono-1,5-lactone => H+ + L-Arabinonate | cytosol | 3.1.1.17 | - | -
rxn02100_c0: L-Gulono-1,4-lactone lactonohydrolase | H2O + L-Gulonolactone <=> H+ + Gulonate | cytosol | 3.1.1.17 | - | -
rxn02663_c0: epsilon-Caprolactone lactonohydrolase | H2O + 2-Oxepanone => H+ + 6-Hydroxyhexanoate | cytosol | 3.1.1.17 | - | -
rxn03275_c0: L-Dehydroascorbate lactonohydrolase | H2O + Dehydroascorbate => 2,3-Dioxo-L-gulonate | cytosol | 3.1.1.17 | - | -
rxn12197_c0: gluconolactonase | H2O [cytosol] + Gluconolactone [cytosol] => GLCN [cytosol] + H+ [extracellular space] | several | 3.1.1.17 | - | -